Tryptophan metabolism - Listeria ivanovii subsp. ivanovii WSLC 3010
KEGG pathway lii00380
Organism: Listeria ivanovii subsp. ivanovii WSLC 3010 (Prokaryotes > Bacteria > Bacilli > Listeria)
The steps and any description are KEGG's general ones. This genome's genes are matched to them by orthology.
Class: Metabolism > Amino acid metabolism

Reactions:
  3-Hydroxyanthranilate => Cinnavalininate. 2 3-Hydroxyanthranilate + 4 Oxygen <=> Cinnavalininate + 2 Superoxide + 2 Hydrogen peroxide + 2 H+ (R02670, EC 1.11.1.6). Catalysed by catalase: JL52_14355.
  (Indol-3-yl)acetamide => Indole-3-acetate. (Indol-3-yl)acetamide + H2O <=> Indole-3-acetate + Ammonia (R03096, EC 3.5.1.4). Catalysed by amidase: JL52_02070, JL52_13275.
  2-Oxoadipate => Glutaryl-CoA. 2-Oxoadipate + CoA + NAD+ <=> Glutaryl-CoA + CO2 + NADH + H+ (R01933, EC 1.2.1.-). Catalysed by dihydrolipoyl dehydrogenase: JL52_05325, JL52_06965.
  Acetoacetyl-CoA => Acetyl-CoA. 2 Acetyl-CoA <=> CoA + Acetoacetyl-CoA (R00238, EC 2.3.1.9). Catalysed by acetyl-CoA C-acetyltransferase: JL52_07225.
